A KEGG organism pathway
Organism: Serinus canaria (common canary) (Eukaryotes > Animals > Birds > Passeriformes) (part 2 of 2)
The steps and any description are KEGG's general ones. This genome's genes are matched to them by orthology.

Further reactions
- Phosphatidylcholine <=> Phosphatidate. Phosphatidylcholine + H2O <=> Phosphatidate + Choline (R01310, EC 3.1.4.4). Catalysed by phospholipase D1/2: PLD1; phospholipase D3/4: PLD4.
- Phosphatidate <=> 1-Acyl-sn-glycerol 3-phosphate. Phosphatidate + CoA <=> 1-Acyl-sn-glycerol 3-phosphate + Acyl-CoA (R02241, EC 2.3.1.51). Catalysed by lysophosphatidate acyltransferase: AGPAT2 (103818954), 103820037, 103821673; lysocardiolipin and lysophospholipid acyltransferase: LCLAT1 (103821321); lysophospholipid acyltransferase 1/2: MBOAT1 (103819430), MBOAT2 (103822898); lysophosphatidic acid acyltransferase / lysophosphatidylinositol acyltransferase: AGPAT3 (103815759), AGPAT4 (103817373); lysophosphatidiate acyltransferase: AGPAT5 (103820129).
- 1,2-Diacyl-sn-glycerol <=> Phosphatidate. ATP + 1,2-Diacyl-sn-glycerol <=> ADP + Phosphatidate (R02240, EC 2.7.1.107). Catalysed by diacylglycerol kinase (ATP): DGKB (103812852), DGKD (103815457), 103815508, 103816296, DGKI (103819619), DGKE (103819799), DGKQ (103821257), DGKZ (103826994), DGKH (103827432).
- Links Triacylglycerol and 1,2-Diacyl-sn-glycerol. Triacylglycerol + CoA <=> 1,2-Diacyl-sn-glycerol + Acyl-CoA (R02251, EC 2.3.1.20). Catalysed by diacylglycerol O-acyltransferase 2: 103816429, DGAT2 (103823769).
- Phosphatidylcholine <=> (9Z,12Z,15Z)-Octadecatrienoic acid. Phosphatidylcholine + H2O <=> 1-Acyl-sn-glycero-3-phosphocholine + (9Z,12Z,15Z)-Octadecatrienoic acid (R07859, EC 3.1.1.4). Catalysed by secretory phospholipase A2: PLA2G10 (103817906), PLA2G1B (103818042), PLA2G3 (103818205), PROCA1 (103820293), PLA2G12B (103823709), 103824340, 103824355, 103824356, PLA2G12A (103826002), 103827085, 115484461; phospholipase B1, membrane-associated: PLB1 (103821540); cytosolic phospholipase A2: PLA2G4A (103814801), PLA2G4F (103826646), 103826647, 103826648, 103826650, 103826977, 103826978, 103826979, 103826981, PLA2G4B (103826983); calcium-independent phospholipase A2: PLA2G6 (103813604).
- Phosphatidylethanolamine <=> 1,2-Diacyl-sn-glycerol. Phosphatidylethanolamine + H2O <=> 1,2-Diacyl-sn-glycerol + Ethanolamine phosphate (R02052, EC 3.1.4.62). Catalysed by sphingomyelin synthase / ceramide phosphoethanolamine synthase / phosphatidylethanolamine phospholipase C: SGMS1 (103814070), SGMS2 (103826010); ceramide phosphoethanolamine synthase / phosphatidylethanolamine phospholipase C: SAMD8 (103814010).
- Phosphatidylethanolamine <=> Phosphatidyl-N-methylethanolamine. S-Adenosyl-L-methionine + Phosphatidylethanolamine <=> S-Adenosyl-L-homocysteine + Phosphatidyl-N-methylethanolamine (R02056, EC 2.1.1.17). Catalysed by phosphatidylethanolamine/phosphatidyl-N-methylethanolamine N-methyltransferase: PEMT (103817601).
- Phosphatidyl-N-methylethanolamine <=> Phosphatidyl-N-dimethylethanolamine. S-Adenosyl-L-methionine + Phosphatidyl-N-methylethanolamine <=> S-Adenosyl-L-homocysteine + Phosphatidyl-N-dimethylethanolamine (R03424, EC 2.1.1.71). Catalysed by phosphatidylethanolamine/phosphatidyl-N-methylethanolamine N-methyltransferase: PEMT.
- Phosphatidyl-N-dimethylethanolamine <=> Phosphatidylcholine. S-Adenosyl-L-methionine + Phosphatidyl-N-dimethylethanolamine <=> S-Adenosyl-L-homocysteine + Phosphatidylcholine (R01320, EC 2.1.1.71). Catalysed by phosphatidylethanolamine/phosphatidyl-N-methylethanolamine N-methyltransferase: PEMT.
- Phosphatidylethanolamine <=> 1,2-Diacyl-sn-glycerol. CDP-ethanolamine + 1,2-Diacyl-sn-glycerol <=> CMP + Phosphatidylethanolamine (R02057, EC 2.7.8.1). Catalysed by ethanolaminephosphotransferase: SELENOI (103824560), 103827344; choline/ethanolamine phosphotransferase: CEPT1 (103822374).
- Phosphatidylserine <=> Phosphatidylethanolamine. Phosphatidylethanolamine + L-Serine <=> Phosphatidylserine + Ethanolamine (R07376, EC 2.7.8.29). Catalysed by phosphatidylserine synthase 2: PTDSS2 (103826812).
- ADP <=> ATP. ATP + NDP <=> ADP + Nucleoside triphosphate (R00331, EC 2.7.4.6). Catalysed by nucleoside-diphosphate kinase: NME4 (103817936), NME3 (103817952), 103819810, 103819811, NME6 (103822490), NME7 (103827072); adenylate/nucleoside-diphosphate kinase: AK9 (103822207).
- L-Ornithine <=> L-Glutamate 5-semialdehyde. L-Ornithine + 2-Oxoglutarate <=> L-Glutamate 5-semialdehyde + L-Glutamate (R00667, EC 2.6.1.13). Catalysed by ornithine--oxo-acid transaminase: OAT (103813771).
- L-Glutamate 5-semialdehyde <=> L-Glutamyl 5-phosphate. L-Glutamate 5-semialdehyde + Orthophosphate + NADP+ <=> L-Glutamyl 5-phosphate + NADPH + H+ (R03313, EC 1.2.1.41). Catalysed by delta-1-pyrroline-5-carboxylate synthetase: ALDH18A1.
- L-Ornithine <=> Putrescine. L-Ornithine <=> Putrescine + CO2 (R00670, EC 4.1.1.17). Catalysed by ornithine decarboxylase: ODC1 (103820519).
- N-Methylputrescine <=> 1-Methylpyrrolinium. N-Methylputrescine + Oxygen + H+ <=> 1-Methylpyrrolinium + Hydrogen peroxide + Ammonia (R04027, EC 1.4.3.21). Catalysed by primary-amine oxidase: AOC3.
- S-Adenosylmethioninamine + Putrescine <=> Spermidine. S-Adenosylmethioninamine + Putrescine <=> 5'-Methylthioadenosine + Spermidine (R01920, EC 2.5.1.16). Catalysed by spermidine synthase: SRM (103820954).
- sn-Glycerol 3-phosphate <=> Glycerone phosphate. sn-Glycerol 3-phosphate + NAD+ <=> Glycerone phosphate + NADH + H+ (R00842, EC 1.1.1.8). Catalysed by glycerol-3-phosphate dehydrogenase (NAD+): GPD1L (103812947), 103814303, GPD1 (103823858).
- sn-Glycerol 3-phosphate <=> Glycerone phosphate. sn-Glycerol 3-phosphate + FAD <=> Glycerone phosphate + FADH2 (R00848, EC 1.1.5.3). Catalysed by glycerol-3-phosphate dehydrogenase: GPD2 (103814246).
- sn-Glycerol 3-phosphate <=> 1-Acyl-sn-glycerol 3-phosphate. sn-Glycerol 3-phosphate + Acyl-CoA <=> 1-Acyl-sn-glycerol 3-phosphate + CoA (R00851, EC 2.3.1.15). Catalysed by glycerol-3-phosphate O-acyltransferase 1/2: GPAM (103813825), GPAT2 (108963187); glycerol-3-phosphate O-acyltransferase 3/4: GPAT4 (103822684), 103826085, 103826086.
- D-Ribulose 5-phosphate <=> D-Xylulose 5-phosphate (R01529, EC 5.1.3.1). Catalysed by ribulose-phosphate 3-epimerase: RPE (103814570).
- 4-Hydroxy-3-polyprenylbenzoate <=> 3,4-Dihydroxy-5-polyprenylbenzoate. 4-Hydroxy-3-polyprenylbenzoate + 2 Reduced [2Fe-2S] ferredoxin + Oxygen + 2 H+ <=> 3,4-Dihydroxy-5-polyprenylbenzoate + 2 Oxidized [2Fe-2S] ferredoxin + H2O (R08770, EC 1.14.15.45). Catalysed by 4-hydroxy-3-polyprenylbenzoate 5-hydroxylase / 2-methoxy-6-polyprenylphenol 4-hydroxylase: COQ6 (103826532).
- 3,4-Dihydroxy-5-polyprenylbenzoate <=> 3-Methoxy-4-hydroxy-5-polyprenylbenzoate. 3,4-Dihydroxy-5-polyprenylbenzoate + S-Adenosyl-L-methionine <=> 3-Methoxy-4-hydroxy-5-polyprenylbenzoate + S-Adenosyl-L-homocysteine (R08771, EC 2.1.1.114). Catalysed by polyprenyldihydroxybenzoate methyltransferase / 3-demethylubiquinol 3-O-methyltransferase: COQ3 (103822333).
- 3-Methoxy-4-hydroxy-5-polyprenylbenzoate <=> 2-Polyprenyl-6-methoxyphenol. 3-Methoxy-4-hydroxy-5-polyprenylbenzoate <=> 2-Polyprenyl-6-methoxyphenol + CO2 (R08772, EC 4.1.1.130). Catalysed by 4-hydroxy-3-methoxy-5-polyprenylbenzoate decarboxylase: COQ4 (103819153).
- 2-Polyprenyl-6-methoxyphenol <=> 2-Polyprenyl-6-methoxy-1,4-benzoquinone. 2-Polyprenyl-6-methoxyphenol + Oxygen <=> 2-Polyprenyl-6-methoxy-1,4-benzoquinone + H2O (R08773, EC 1.14.13.-). Catalysed by 4-hydroxy-3-polyprenylbenzoate 5-hydroxylase / 2-methoxy-6-polyprenylphenol 4-hydroxylase: COQ6.
- 2-Polyprenyl-6-methoxy-1,4-benzoquinone <=> 2-Polyprenyl-3-methyl-6-methoxy-1,4-benzoquinone. 2-Polyprenyl-6-methoxy-1,4-benzoquinone + S-Adenosyl-L-methionine <=> 2-Polyprenyl-3-methyl-6-methoxy-1,4-benzoquinone + S-Adenosyl-L-homocysteine (R08774). Catalysed by 2-methoxy-6-polyprenyl-1,4-benzoquinol methylase: COQ5.
- 2-Polyprenyl-3-methyl-6-methoxy-1,4-benzoquinone <=> 2-Polyprenyl-3-methyl-5-hydroxy-6-methoxy-1,4-benzoquinone. 2-Polyprenyl-3-methyl-6-methoxy-1,4-benzoquinone + Reduced acceptor + Oxygen <=> 2-Polyprenyl-3-methyl-5-hydroxy-6-methoxy-1,4-benzoquinone + Acceptor + H2O (R08775, EC 1.14.13.-). Catalysed by 3-demethoxyubiquinol 3-hydroxylase: COQ7.
- 2-Polyprenyl-3-methyl-5-hydroxy-6-methoxy-1,4-benzoquinone <=> Ubiquinone. 2-Polyprenyl-3-methyl-5-hydroxy-6-methoxy-1,4-benzoquinone + S-Adenosyl-L-methionine <=> Ubiquinone + S-Adenosyl-L-homocysteine (R08781, EC 2.1.1.64). Catalysed by polyprenyldihydroxybenzoate methyltransferase / 3-demethylubiquinol 3-O-methyltransferase: COQ3.
- 2-Polyprenyl-3-methyl-6-methoxy-1,4-benzoquinone <=> 2-Polyprenyl-3-methyl-5-hydroxy-6-methoxy-1,4-benzoquinone. 2-Polyprenyl-3-methyl-6-methoxy-1,4-benzoquinone + NADH + Oxygen <=> 2-Polyprenyl-3-methyl-5-hydroxy-6-methoxy-1,4-benzoquinone + NAD+ + H2O (R13408, EC 1.14.13.253). Catalysed by 3-demethoxyubiquinone 3-hydroxylase (NADH): COQ7.
- D-Fructose 6-phosphate <=> D-Fructose 1,6-bisphosphate. ATP + D-Fructose 6-phosphate <=> ADP + D-Fructose 1,6-bisphosphate (R00756, EC 2.7.1.11). Catalysed by 6-phosphofructokinase 1: PFKP (103812734), PFKL (103815490).
- D-Fructose 1,6-bisphosphate <=> Glycerone phosphate + D-Glyceraldehyde 3-phosphate (R01068, EC 4.1.2.13). Catalysed by fructose-bisphosphate aldolase, class I: ALDOC (103820123), ALDOB (103821445).
- D-Glyceraldehyde 3-phosphate <=> Glycerone phosphate (R01015, EC 5.3.1.1). Catalysed by triosephosphate isomerase (TIM): TPI1 (103827144).
- D-Glyceraldehyde 3-phosphate <=> 3-Phospho-D-glyceroyl phosphate. D-Glyceraldehyde 3-phosphate + Orthophosphate + NAD+ <=> 3-Phospho-D-glyceroyl phosphate + NADH + H+ (R01061, EC 1.2.1.12). Catalysed by glyceraldehyde 3-phosphate dehydrogenase (phosphorylating): GAPDH (103827158).
- D-Glyceraldehyde 3-phosphate + D-Fructose 6-phosphate <=> D-Erythrose 4-phosphate + D-Xylulose 5-phosphate. D-Fructose 6-phosphate + D-Glyceraldehyde 3-phosphate <=> D-Erythrose 4-phosphate + D-Xylulose 5-phosphate (R01067, EC 2.2.1.1). Catalysed by transketolase: TKT (103816991).
- D-Glyceraldehyde 3-phosphate + Sedoheptulose 7-phosphate <=> D-Xylulose 5-phosphate + D-Ribose 5-phosphate. Sedoheptulose 7-phosphate + D-Glyceraldehyde 3-phosphate <=> D-Ribose 5-phosphate + D-Xylulose 5-phosphate (R01641, EC 2.2.1.1). Catalysed by transketolase: TKT.
- D-Ribose 5-phosphate <=> 5-Phospho-alpha-D-ribose 1-diphosphate. ATP + D-Ribose 5-phosphate <=> AMP + 5-Phospho-alpha-D-ribose 1-diphosphate (R01049, EC 2.7.6.1). Catalysed by ribose-phosphate pyrophosphokinase: PRPS2 (103815806), PRPS1 (103824237).
- D-Ribose 5-phosphate <=> D-Ribulose 5-phosphate (R01056, EC 5.3.1.6). Catalysed by ribose 5-phosphate isomerase A: RPIA (103823460).
- D-Glyceraldehyde 3-phosphate + Sedoheptulose 7-phosphate <=> D-Erythrose 4-phosphate + D-Fructose 6-phosphate. Sedoheptulose 7-phosphate + D-Glyceraldehyde 3-phosphate <=> D-Erythrose 4-phosphate + D-Fructose 6-phosphate (R08575, EC 2.2.1.2). Catalysed by transaldolase: TALDO1 (103822160).
- D-Fructose 6-phosphate <=> D-Fructose 1,6-bisphosphate. D-Fructose 1,6-bisphosphate + H2O <=> D-Fructose 6-phosphate + Orthophosphate (R00762, EC 3.1.3.11). Catalysed by fructose-1,6-bisphosphatase I: FBP1 (103822944), FBP2 (103822945).
- L-2-Aminoadipate <=> 2-Oxoadipate. L-2-Aminoadipate + 2-Oxoglutarate <=> 2-Oxoadipate + L-Glutamate (R01939, EC 2.6.1.39). Catalysed by kynurenine/2-aminoadipate aminotransferase: AADAT (103825924).
- 2-Oxoadipate <=> Glutaryl-CoA. 2-Oxoadipate + CoA + NAD+ <=> Glutaryl-CoA + CO2 + NADH + H+ (R01933, EC 1.2.1.-). Catalysed by dihydrolipoyl dehydrogenase: DLD; 2-oxoglutarate dehydrogenase E2 component (dihydrolipoamide succinyltransferase): DLST; 2-oxoadipate dehydrogenase E1 component: DHTKD1 (103813742).
- L-2-Aminoadipate 6-semialdehyde <=> N6-(L-1,3-Dicarboxypropyl)-L-lysine. N6-(L-1,3-Dicarboxypropyl)-L-lysine + NAD+ + H2O <=> L-Glutamate + L-2-Aminoadipate 6-semialdehyde + NADH + H+ (R02313, EC 1.5.1.9). Catalysed by alpha-aminoadipic semialdehyde synthase: AASS (103813475).
- N6-(L-1,3-Dicarboxypropyl)-L-lysine <=> L-Lysine. N6-(L-1,3-Dicarboxypropyl)-L-lysine + NADP+ + H2O <=> L-Lysine + 2-Oxoglutarate + NADPH + H+ (R00716, EC 1.5.1.8). Catalysed by alpha-aminoadipic semialdehyde synthase: AASS.
- L-2-Aminoadipate <=> L-2-Aminoadipate 6-semialdehyde. L-2-Aminoadipate 6-semialdehyde + NAD+ + H2O <=> L-2-Aminoadipate + NADH + H+ (R03102, EC 1.2.1.31). Catalysed by aldehyde dehydrogenase family 7 member A1: ALDH7A1.
- L-2-Aminoadipate <=> L-2-Aminoadipate 6-semialdehyde. L-2-Aminoadipate 6-semialdehyde + NADP+ + H2O <=> L-2-Aminoadipate + NADPH + H+ (R03103, EC 1.2.1.31). Catalysed by aldehyde dehydrogenase family 7 member A1: ALDH7A1.
- Cephalosporin C <=> (7R)-7-(5-Carboxy-5-oxopentanoyl)aminocephalosporinate. Cephalosporin C + H2O + Oxygen <=> (7R)-7-(5-Carboxy-5-oxopentanoyl)aminocephalosporinate + Ammonia + Hydrogen peroxide (R07400, EC 1.4.3.3). Catalysed by D-amino-acid oxidase: DAO (103818128).
- S-Adenosyl-L-methionine <=> S-Adenosylmethioninamine. S-Adenosyl-L-methionine + H+ <=> S-Adenosylmethioninamine + CO2 (R00178, EC 4.1.1.50). Catalysed by S-adenosylmethionine decarboxylase: AMD1 (103818625).
- L-Arginine <=> Urea + L-Ornithine. L-Arginine + H2O <=> L-Ornithine + Urea (R00551, EC 3.5.3.1). Catalysed by arginase: ARG2 (103826599).
- L-Arginine <=> L-Citrulline. 2 L-Arginine + 4 Oxygen + 3 NADPH + 3 H+ <=> 2 Nitric oxide + 2 L-Citrulline + 3 NADP+ + 4 H2O (R00557, EC 1.14.13.39). Catalysed by nitric-oxide synthase, brain: NOS1 (103818226); nitric-oxide synthase, inducible: NOS2 (103820198).
- L-Arginine <=> Agmatine. L-Arginine <=> Agmatine + CO2 (R00566, EC 4.1.1.19). Catalysed by arginine decarboxylase: AZIN2 (103823493).
- Propanoyl-CoA <=> (S)-Methylmalonyl-CoA. ATP + Propanoyl-CoA + HCO3- <=> ADP + Orthophosphate + (S)-Methylmalonyl-CoA (R01859, EC 6.4.1.3). Catalysed by propionyl-CoA carboxylase alpha subunit: PCCA (103812620); propionyl-CoA carboxylase beta subunit: PCCB (103815472).
- Isocitrate <=> 2-Oxoglutarate. Isocitrate + NAD+ <=> 2-Oxoglutarate + CO2 + NADH + H+ (R00709, EC 1.1.1.41). Catalysed by isocitrate dehydrogenase (NAD+): IDH3A (103823159), IDH3B (103824650).
- Isocitrate <=> Oxalosuccinate. Isocitrate + NADP+ <=> Oxalosuccinate + NADPH + H+ (R01899, EC 1.1.1.42). Catalysed by isocitrate dehydrogenase: IDH1 (103814474), IDH2 (103816129).
- Oxalosuccinate <=> 2-Oxoglutarate. Oxalosuccinate <=> 2-Oxoglutarate + CO2 (R00268, EC 1.1.1.42). Catalysed by isocitrate dehydrogenase: IDH1, IDH2.
- (S)-Malate <=> Fumarate. (S)-Malate <=> Fumarate + H2O (R01082, EC 4.2.1.2). Catalysed by fumarate hydratase, class II: FH (103815538).
- D-Glucose 1-phosphate <=> alpha-D-Glucose 6-phosphate (R00959, EC 5.4.2.2). Catalysed by phosphoglucomutase: PGM1 (103815068); phosphoglucomutase / phosphopentomutase: PGM2 (103824722).
- alpha-D-Glucose 6-phosphate <=> beta-D-Glucose 6-phosphate (R02739, EC 5.3.1.9). Catalysed by glucose-6-phosphate isomerase: GPI (103821187).
- beta-D-Glucose 6-phosphate <=> D-Glucono-1,5-lactone 6-phosphate. beta-D-Glucose 6-phosphate + NADP+ <=> D-Glucono-1,5-lactone 6-phosphate + NADPH + H+ (R02736, EC 1.1.1.363, 1.1.1.49). Catalysed by glucose-6-phosphate 1-dehydrogenase: G6PD (103824897); hexose-6-phosphate dehydrogenase: H6PD (103820784).
- D-Glucono-1,5-lactone 6-phosphate <=> 6-Phospho-D-gluconate. D-Glucono-1,5-lactone 6-phosphate + H2O <=> 6-Phospho-D-gluconate (R02035, EC 3.1.1.31). Catalysed by hexose-6-phosphate dehydrogenase: H6PD.
- 6-Phospho-D-gluconate <=> D-Ribulose 5-phosphate. 6-Phospho-D-gluconate + NADP+ <=> D-Ribulose 5-phosphate + CO2 + NADPH + H+ (R01528, EC 1.1.1.44). Catalysed by 6-phosphogluconate dehydrogenase: PGD (103820774).
- 6-Phospho-D-gluconate <=> D-Ribulose 5-phosphate. 6-Phospho-D-gluconate + NAD+ <=> D-Ribulose 5-phosphate + CO2 + NADH + H+ (R10221, EC 1.1.1.343). Catalysed by 6-phosphogluconate dehydrogenase: PGD.
- beta-D-Glucose 6-phosphate <=> D-Glucono-1,5-lactone 6-phosphate. beta-D-Glucose 6-phosphate + NAD+ <=> D-Glucono-1,5-lactone 6-phosphate + NADH + H+ (R10907, EC 1.1.1.363). Catalysed by glucose-6-phosphate 1-dehydrogenase: G6PD.
- alpha-D-Glucose 6-phosphate <=> beta-D-Fructose 6-phosphate (R02740, EC 5.3.1.9). Catalysed by glucose-6-phosphate isomerase: GPI.
- alpha-D-Glucose 6-phosphate <=> D-Fructose 6-phosphate (R13199, EC 5.3.1.9). Catalysed by glucose-6-phosphate isomerase: GPI.
- D-Glucose 1-phosphate <=> D-Glucose 6-phosphate (R08639, EC 5.4.2.2). Catalysed by phosphoglucomutase: PGM1.
- D-Glucose 6-phosphate <=> D-Glucose. ATP + D-Glucose <=> ADP + D-Glucose 6-phosphate (R00299, EC 2.7.1.1, 2.7.1.2). Catalysed by hexokinase: HK3 (103817507), 103822724, HKDC1 (103823724), HK1 (103823725); glucokinase: GCK (108963196).
- D-Glucono-1,5-lactone <=> D-Gluconic acid. D-Glucono-1,5-lactone + H2O <=> D-Gluconic acid (R01519, EC 3.1.1.17). Catalysed by gluconolactonase: 103812327, 103812328.
- D-Gluconic acid <=> 6-Phospho-D-gluconate. ATP + D-Gluconic acid <=> ADP + 6-Phospho-D-gluconate (R01737, EC 2.7.1.12). Catalysed by gluconokinase: IDNK (103822958).
- D-Glucose 6-phosphate <=> D-Glucose. D-Glucose 6-phosphate + H2O <=> D-Glucose + Orthophosphate (R00303, EC 3.1.3.9). Catalysed by glucose-6-phosphatase: G6PC2 (103814411), G6PC1 (103821577), G6PC3 (103825224).
- D-Glucose 6-phosphate <=> D-Fructose 6-phosphate (R00771, EC 5.3.1.9). Catalysed by glucose-6-phosphate isomerase: GPI.
- D-Glucose 6-phosphate <=> 1D-myo-Inositol 3-phosphate (R07324, EC 5.5.1.4). Catalysed by myo-inositol-1-phosphate synthase: ISYNA1 (103824551).
- 1D-myo-Inositol 3-phosphate <=> myo-Inositol. 1D-myo-Inositol 3-phosphate + H2O <=> myo-Inositol + Orthophosphate (R01187, EC 3.1.3.25). Catalysed by myo-inositol-1(or 4)-monophosphatase: IMPA1 (103813180), IMPA2 (103815884).
- Starch <=> D-Glucose 1-phosphate. Starch + Orthophosphate <=> Amylose + D-Glucose 1-phosphate (R02111, EC 2.4.1.1). Catalysed by glycogen phosphorylase: PYGB (103821365), PYGL (103826310); glycogen debranching enzyme: AGL (103814871).
- Starch <=> Maltose + Dextrin. Starch <=> Dextrin + Maltose (R02112, EC 3.2.1.1). Catalysed by alpha-amylase: 103814853.
- Maltodextrin <=> Maltose. Maltodextrin + H2O <=> Maltose (R11262, EC 3.2.1.1). Catalysed by alpha-amylase: 103814853.
- Succinate <=> Succinyl-CoA. GTP + Succinate + CoA <=> GDP + Orthophosphate + Succinyl-CoA (R00432, EC 6.2.1.4). Catalysed by succinyl-CoA synthetase alpha subunit: SUCLG1 (103826100); succinyl-CoA synthetase beta subunit: SUCLG2 (103817082), SUCLA2 (103827410).
- Succinate <=> Succinyl-CoA. ITP + Succinate + CoA <=> IDP + Orthophosphate + Succinyl-CoA (R00727, EC 6.2.1.4). Catalysed by succinyl-CoA synthetase alpha subunit: SUCLG1; succinyl-CoA synthetase beta subunit: SUCLG2, SUCLA2.
- Succinate <=> Fumarate. Quinone + Succinate <=> Hydroquinone + Fumarate (R02164, EC 1.3.5.1). Catalysed by succinate dehydrogenase (ubiquinone) flavoprotein subunit: SDHA (103825927); succinate dehydrogenase (ubiquinone) iron-sulfur subunit: SDHB (103820977); succinate dehydrogenase (ubiquinone) membrane anchor subunit: SDHD (103823026).
- L-Threonine <=> Glycine. L-Threonine <=> Glycine + Acetaldehyde (R00751, EC 4.1.2.48). Catalysed by threonine aldolase: 103819925.
- L-Threonine <=> 2-Oxobutanoate. L-Threonine <=> 2-Oxobutanoate + Ammonia (R00996, EC 4.3.1.19). Catalysed by threonine dehydratase: 103814207; L-serine/L-threonine ammonia-lyase: SDSL.
- Fe-coproporphyrin III <=> Coproporphyrin III. Fe-coproporphyrin III + 2 H+ <=> Coproporphyrin III + Fe2+ (R11329, EC 4.99.1.9). Catalysed by protoporphyrin/coproporphyrin ferrochelatase: FECH.
- Aminofructose 6-phosphate <=> Iminoerythrose 4-phosphate. Aminofructose 6-phosphate + D-Ribose 5-phosphate <=> Iminoerythrose 4-phosphate + Sedoheptulose 7-phosphate (R06590, EC 2.2.1.1). Catalysed by transketolase: TKT.
- Cadaverine <=> 5-Aminopentanal. Cadaverine + H2O + Oxygen <=> 5-Aminopentanal + Ammonia + Hydrogen peroxide (R06740, EC 1.4.3.21). Catalysed by primary-amine oxidase: AOC3.
- AMP <=> ADP. ADP + H2O <=> AMP + Orthophosphate (R00122, EC 3.6.1.5). Catalysed by apyrase: ENTPD3, ENTPD1, 103819192, 108962491, ENTPD8.
- AMP <=> ADP. ATP + AMP <=> 2 ADP (R00127, EC 2.7.4.3). Catalysed by adenylate kinase: AK5 (103814943), AK4 (103815219), AK1 (103819041), AK8 (103819136), AK2 (103823491), AK7 (103826881); adenylate kinase: AK6 (103823077); adenylate/nucleoside-diphosphate kinase: AK9.
- AMP <=> IMP. AMP + H2O <=> IMP + Ammonia (R00181, EC 3.5.4.6). Catalysed by AMP deaminase: AMPD1 (103822327), AMPD2 (103822425), AMPD3 (103826803).
- IMP <=> 1-(5'-Phosphoribosyl)-5-formamido-4-imidazolecarboxamide. IMP + H2O <=> 1-(5'-Phosphoribosyl)-5-formamido-4-imidazolecarboxamide (R01127, EC 3.5.4.10). Catalysed by phosphoribosylaminoimidazolecarboxamide formyltransferase / IMP cyclohydrolase: ATIC (103814578).
- IMP <=> Xanthosine 5'-phosphate. IMP + NAD+ + H2O <=> Xanthosine 5'-phosphate + NADH + H+ (R01130, EC 1.1.1.205). Catalysed by IMP dehydrogenase: IMPDH2 (103817188), 115485173.
- Xanthosine 5'-phosphate <=> Xanthine. Xanthosine 5'-phosphate + Diphosphate <=> Xanthine + 5-Phospho-alpha-D-ribose 1-diphosphate (R02142, EC 2.4.2.8). Catalysed by hypoxanthine phosphoribosyltransferase: 103816789, HPRT1 (103824492).
- Xanthosine 5'-phosphate <=> Xanthosine. Xanthosine 5'-phosphate + H2O <=> Xanthosine + Orthophosphate (R02719, EC 3.1.3.5). Catalysed by 5'-nucleotidase: NT5C2 (103813849), NT5M (103817843), NT5C (103819841), NT5C1B (103820752), 103822721, NT5C1A (103823558), 103826746; 5'-nucleotidase: NT5E (103822426).
- Xanthosine <=> Xanthine. Xanthosine + Orthophosphate <=> Xanthine + alpha-D-Ribose 1-phosphate (R02297, EC 2.4.2.1). Catalysed by purine-nucleoside phosphorylase: PNP (103816832), PNP (115484136).
- AMP <=> ADP. Nucleoside triphosphate + AMP <=> NDP + ADP (R00333, EC 2.7.4.10). Catalysed by nucleoside-triphosphate--adenylate kinase: AK3 (103823834).
- L-Asparagine <=> L-Aspartate. L-Asparagine + H2O <=> L-Aspartate + Ammonia (R00485, EC 3.5.1.1). Catalysed by L-asparaginase / beta-aspartyl-peptidase: ASRGL1 (103819756).
- Sulfate <=> Adenylyl sulfate. ATP + Sulfate <=> Diphosphate + Adenylyl sulfate (R00529, EC 2.7.7.4). Catalysed by 3'-phosphoadenosine 5'-phosphosulfate synthase: PAPSS2 (103814226), PAPSS1 (103826012).
- L-Asparagine <=> L-Aspartate. ATP + L-Aspartate + L-Glutamine + H2O <=> AMP + Diphosphate + L-Asparagine + L-Glutamate (R00578, EC 6.3.5.4). Catalysed by asparagine synthase (glutamine-hydrolysing): ASNS (103812836).
- N-Acetylornithine <=> L-Ornithine. N-Acetylornithine + H2O <=> Acetate + L-Ornithine (R00669, EC 3.5.1.14). Catalysed by aminoacylase: ACY1 (103824272).
- (S)-Lactate <=> Pyruvate. (S)-Lactate + NAD+ <=> Pyruvate + NADH + H+ (R00703, EC 1.1.1.27). Catalysed by L-lactate dehydrogenase: LDHB (103819574), 103826768.
- Ethanol <=> Acetaldehyde. Ethanol + NADP+ <=> Acetaldehyde + NADPH + H+ (R00746, EC 1.1.1.2). Catalysed by alcohol dehydrogenase (NADP+): AKR1A1 (103814983).
- Ethanol <=> Acetaldehyde. Ethanol + NAD+ <=> Acetaldehyde + NADH + H+ (R00754, EC 1.1.1.1). Catalysed by S-(hydroxymethyl)glutathione dehydrogenase / alcohol dehydrogenase: 103826034; alcohol dehydrogenase 1/7: 103826032, 103826033, 115483835.
- 5-Phosphoribosylamine <=> 5-Phospho-alpha-D-ribose 1-diphosphate. 5-Phosphoribosylamine + Diphosphate + L-Glutamate <=> L-Glutamine + 5-Phospho-alpha-D-ribose 1-diphosphate + H2O (R01072, EC 2.4.2.14). Catalysed by amidophosphoribosyltransferase: PPAT (103826193).
- L-Leucine <=> 4-Methyl-2-oxopentanoate. L-Leucine + 2-Oxoglutarate <=> 4-Methyl-2-oxopentanoate + L-Glutamate (R01090, EC 2.6.1.42). Catalysed by branched-chain amino acid aminotransferase: BCAT1.
- Butanoyl-CoA <=> Crotonoyl-CoA. Butanoyl-CoA + FAD <=> FADH2 + Crotonoyl-CoA (R01175, EC 1.3.3.6, 1.3.8.1, 1.3.8.7). Catalysed by acyl-CoA oxidase: ACOX1, ACOX3; butyryl-CoA dehydrogenase: ACADS (103818033); acyl-CoA dehydrogenase: ACADM (103815091); short-chain 2-methylacyl-CoA dehydrogenase: ACADSB (103813777).
- alpha-D-Glucose <=> beta-D-Glucose (R01602, EC 5.1.3.3). Catalysed by aldose 1-epimerase: GALM (103821326).
- beta-D-Glucose <=> beta-D-Glucose 6-phosphate. ATP + beta-D-Glucose <=> ADP + beta-D-Glucose 6-phosphate (R01600, EC 2.7.1.1, 2.7.1.2). Catalysed by hexokinase: HK3, 103822724, HKDC1, HK1; glucokinase: GCK.
- beta-D-Glucose <=> beta-D-Glucose 6-phosphate. beta-D-Glucose + ADP <=> beta-D-Glucose 6-phosphate + AMP (R09086, EC 2.7.1.147). Catalysed by ADP-dependent glucokinase: ADPGK (103816150).
- alpha-D-Glucose <=> alpha-D-Glucose 6-phosphate. ATP + alpha-D-Glucose <=> ADP + alpha-D-Glucose 6-phosphate (R01786, EC 2.7.1.1, 2.7.1.2). Catalysed by hexokinase: HK3, 103822724, HKDC1, HK1; glucokinase: GCK.
- (S)-3-Hydroxybutanoyl-CoA <=> Acetoacetyl-CoA. (S)-3-Hydroxybutanoyl-CoA + NAD+ <=> Acetoacetyl-CoA + NADH + H+ (R01975, EC 1.1.1.35). Catalysed by 3-hydroxyacyl-CoA dehydrogenase: HADH (103826257); enoyl-CoA hydratase / 3-hydroxyacyl-CoA dehydrogenase / 3,2-trans-enoyl-CoA isomerase: EHHADH (103815479).
- 2-Hexaprenyl-3-methyl-5-hydroxy-6-methoxy-1,4-benzoquinone <=> Ubiquinone-6. 2-Hexaprenyl-3-methyl-5-hydroxy-6-methoxy-1,4-benzoquinone + S-Adenosyl-L-methionine <=> Ubiquinone-6 + S-Adenosyl-L-homocysteine (R02175, EC 2.1.1.64). Catalysed by polyprenyldihydroxybenzoate methyltransferase / 3-demethylubiquinol 3-O-methyltransferase: COQ3.
- Bilirubin <=> Bilirubin beta-diglucuronide. 2 UDP-glucuronate + Bilirubin <=> 2 UDP + Bilirubin beta-diglucuronide (R02389, EC 2.4.1.17). Catalysed by glucuronosyltransferase: 103814601, 103814779, 103814784, 103825838, 103825989, 108961734.
- Bilirubin beta-diglucuronide <=> D-Urobilinogen. Bilirubin beta-diglucuronide + 2 H2O + 3 Reduced acceptor <=> D-Urobilinogen + 2 D-Glucuronate + 3 Acceptor (R04979, EC 3.2.1.31). Catalysed by beta-glucuronidase: GUSB (103820271).
- Bilirubin <=> Biliverdin. Bilirubin + NAD+ <=> Biliverdin + NADH + H+ (R02391, EC 1.3.1.24). Catalysed by biliverdin reductase: BLVRA (103819361).
- Bilirubin <=> Biliverdin. Bilirubin + NADP+ <=> Biliverdin + NADPH + H+ (R02393, EC 1.3.1.24). Catalysed by biliverdin reductase: BLVRA.
- Prunasin <=> Mandelonitrile. Prunasin + H2O <=> Mandelonitrile + D-Glucose (R02558, EC 3.2.1.21). Catalysed by beta-glucosidase: 103822644.
- Long-chain acyl-CoA <=> Long-chain fatty acid. Long-chain acyl-CoA + H2O <=> Long-chain fatty acid + CoA (R09450, EC 3.1.2.2). Catalysed by acyl-coenzyme A thioesterase 1/2/4: 103826634, 103826653, 103826968, 108961264; acyl-coenzyme A thioesterase 7: ACOT7 (103820821).
- Long-chain acyl-CoA <=> Long-chain alcohol. Long-chain acyl-CoA + 2 NADPH + 2 H+ <=> Long-chain alcohol + 2 NADP+ + CoA (R10104, EC 1.2.1.84). Catalysed by alcohol-forming fatty acyl-CoA reductase: 103819550, FAR1 (103822107).
- Prunasin <=> Amygdalin. Prunasin + D-Glucose <=> Amygdalin + H2O (R02985, EC 3.2.1.21). Catalysed by beta-glucosidase: 103822644.
- (S)-3-Hydroxybutanoyl-CoA <=> Crotonoyl-CoA. (S)-3-Hydroxybutanoyl-CoA <=> Crotonoyl-CoA + H2O (R03026, EC 4.2.1.17). Catalysed by enoyl-CoA hydratase: ECHS1 (103814229); enoyl-CoA hydratase / 3-hydroxyacyl-CoA dehydrogenase / 3,2-trans-enoyl-CoA isomerase: EHHADH; enoyl-CoA hydratase / long-chain 3-hydroxyacyl-CoA dehydrogenase: HADHA (103824695).
- (S)-2-Methylbutanoyl-CoA <=> 2-Methylbut-2-enoyl-CoA. (S)-2-Methylbutanoyl-CoA + Acceptor <=> 2-Methylbut-2-enoyl-CoA + Reduced acceptor (R03172, EC 1.3.8.1, 1.3.8.5, 1.3.8.7). Catalysed by butyryl-CoA dehydrogenase: ACADS; acyl-CoA dehydrogenase: ACADM; short-chain 2-methylacyl-CoA dehydrogenase: ACADSB.
- Links (S)-2-Methylbutanoyl-CoA and CoA. (S)-2-Methylbutanoyl-CoA + Enzyme N6-(dihydrolipoyl)lysine <=> CoA + [Dihydrolipoyllysine-residue (2-methylpropanoyl)transferase] S-(2-methylbutanoyl)dihydrolipoyllysine (R03174, EC 2.3.1.168). Catalysed by 2-oxoisovalerate dehydrogenase E2 component (dihydrolipoyl transacylase): DBT (103814864).
- Calcidiol <=> Vitamin D3. Calcidiol + [Oxidized NADPH---hemoprotein reductase] + H2O <=> Vitamin D3 + [Reduced NADPH---hemoprotein reductase] + Oxygen (R03611, EC 1.14.14.24). Catalysed by vitamin D 25-hydroxylase: 103827030.
- 5-Phosphoribosylamine <=> 5'-Phosphoribosylglycinamide. ATP + 5-Phosphoribosylamine + Glycine <=> ADP + Orthophosphate + 5'-Phosphoribosylglycinamide (R04144, EC 6.3.4.13). Catalysed by phosphoribosylamine--glycine ligase / phosphoribosylglycinamide formyltransferase / phosphoribosylformylglycinamidine cyclo-ligase: GART (103824404), 103824418.
- 5'-Phosphoribosylglycinamide <=> 5'-Phosphoribosyl-N-formylglycinamide. 10-Formyltetrahydrofolate + 5'-Phosphoribosylglycinamide <=> Tetrahydrofolate + 5'-Phosphoribosyl-N-formylglycinamide (R04325, EC 2.1.2.2). Catalysed by phosphoribosylamine--glycine ligase / phosphoribosylglycinamide formyltransferase / phosphoribosylformylglycinamidine cyclo-ligase: GART, 103824418.
- 2-(Formamido)-N1-(5'-phosphoribosyl)acetamidine <=> Aminoimidazole ribotide. ATP + 2-(Formamido)-N1-(5'-phosphoribosyl)acetamidine <=> ADP + Orthophosphate + Aminoimidazole ribotide (R04208, EC 6.3.3.1). Catalysed by phosphoribosylamine--glycine ligase / phosphoribosylglycinamide formyltransferase / phosphoribosylformylglycinamidine cyclo-ligase: GART, 103824418.
- 1-(5-Phospho-D-ribosyl)-5-amino-4-imidazolecarboxylate <=> Aminoimidazole ribotide. 1-(5-Phospho-D-ribosyl)-5-amino-4-imidazolecarboxylate <=> Aminoimidazole ribotide + CO2 (R04209, EC 4.1.1.21). Catalysed by phosphoribosylaminoimidazole carboxylase / phosphoribosylaminoimidazole-succinocarboxamide synthase: PAICS (103825290), PAICS (103826194).
- 1-(5-Phospho-D-ribosyl)-5-amino-4-imidazolecarboxylate <=> 1-(5'-Phosphoribosyl)-5-amino-4-(N-succinocarboxamide)-imidazole. ATP + 1-(5-Phospho-D-ribosyl)-5-amino-4-imidazolecarboxylate + L-Aspartate <=> ADP + Orthophosphate + 1-(5'-Phosphoribosyl)-5-amino-4-(N-succinocarboxamide)-imidazole (R04591, EC 6.3.2.6). Catalysed by phosphoribosylaminoimidazole carboxylase / phosphoribosylaminoimidazole-succinocarboxamide synthase: PAICS.
- 1-(5'-Phosphoribosyl)-5-amino-4-(N-succinocarboxamide)-imidazole <=> 1-(5'-Phosphoribosyl)-5-amino-4-imidazolecarboxamide. 1-(5'-Phosphoribosyl)-5-amino-4-(N-succinocarboxamide)-imidazole <=> Fumarate + 1-(5'-Phosphoribosyl)-5-amino-4-imidazolecarboxamide (R04559, EC 4.3.2.2). Catalysed by adenylosuccinate lyase: ADSL (103813281).
- 1-(5'-Phosphoribosyl)-5-amino-4-imidazolecarboxamide <=> 1-(5'-Phosphoribosyl)-5-formamido-4-imidazolecarboxamide. 10-Formyltetrahydrofolate + 1-(5'-Phosphoribosyl)-5-amino-4-imidazolecarboxamide <=> Tetrahydrofolate + 1-(5'-Phosphoribosyl)-5-formamido-4-imidazolecarboxamide (R04560, EC 2.1.2.3). Catalysed by phosphoribosylaminoimidazolecarboxamide formyltransferase / IMP cyclohydrolase: ATIC.
- (2S,3S)-3-Hydroxy-2-methylbutanoyl-CoA <=> 2-Methylacetoacetyl-CoA. (2S,3S)-3-Hydroxy-2-methylbutanoyl-CoA + NAD+ <=> 2-Methylacetoacetyl-CoA + NADH + H+ (R04203, EC 1.1.1.35). Catalysed by 3-hydroxyacyl-CoA dehydrogenase: HADH; enoyl-CoA hydratase / 3-hydroxyacyl-CoA dehydrogenase / 3,2-trans-enoyl-CoA isomerase: EHHADH.
- (2S,3S)-3-Hydroxy-2-methylbutanoyl-CoA <=> 2-Methylbut-2-enoyl-CoA. (2S,3S)-3-Hydroxy-2-methylbutanoyl-CoA <=> 2-Methylbut-2-enoyl-CoA + H2O (R04204, EC 4.2.1.17). Catalysed by enoyl-CoA hydratase: ECHS1; enoyl-CoA hydratase / 3-hydroxyacyl-CoA dehydrogenase / 3,2-trans-enoyl-CoA isomerase: EHHADH; enoyl-CoA hydratase / long-chain 3-hydroxyacyl-CoA dehydrogenase: HADHA.
- Lathosterol <=> 7-Dehydrocholesterol. Lathosterol + 2 Ferrocytochrome b5 + Oxygen + 2 H+ <=> 7-Dehydrocholesterol + 2 Ferricytochrome b5 + 2 H2O (R07215, EC 1.14.19.20). Catalysed by Delta7-sterol 5-desaturase: SC5D.
- 1,7-Dimethylxanthine <=> 5-Acetylamino-6-formylamino-3-methyluracil (R07940, EC 2.3.1.5). Catalysed by arylamine N-acetyltransferase: 103816733, 103816734, 103816736.
- 1,7-Dimethylxanthine <=> 1,7-Dimethyluric acid. 1,7-Dimethylxanthine + Oxygen + H2O <=> 1,7-Dimethyluric acid + Hydrogen peroxide (R07977, EC 1.17.3.2). Catalysed by xanthine dehydrogenase/oxidase: XDH (103821303).
- alpha-D-Glucose <=> alpha-D-Glucose 6-phosphate. alpha-D-Glucose + ADP <=> alpha-D-Glucose 6-phosphate + AMP (R09085, EC 2.7.1.147). Catalysed by ADP-dependent glucokinase: ADPGK.
- Very-long-chain (3R)-3-hydroxyacyl-CoA <=> Very-long-chain 3-oxoacyl-CoA. Very-long-chain (3R)-3-hydroxyacyl-CoA + NADP+ <=> Very-long-chain 3-oxoacyl-CoA + NADPH + H+ (R10826, EC 1.1.1.330). Catalysed by 17beta-estradiol 17-dehydrogenase / very-long-chain 3-oxoacyl-CoA reductase: HSD17B12 (103827003).
- Very-long-chain (3R)-3-hydroxyacyl-CoA <=> Very-long-chain trans-2,3-dehydroacyl-CoA. Very-long-chain (3R)-3-hydroxyacyl-CoA <=> Very-long-chain trans-2,3-dehydroacyl-CoA + H2O (R10827, EC 4.2.1.134). Catalysed by very-long-chain (3R)-3-hydroxyacyl-CoA dehydratase: HACD1 (103812789), HACD2 (103814311), HACD3 (103816239), HACD4 (103819442).
- Very-long-chain trans-2,3-dehydroacyl-CoA <=> Very-long-chain acyl-CoA. Very-long-chain acyl-CoA + NADP+ <=> Very-long-chain trans-2,3-dehydroacyl-CoA + NADPH + H+ (R10828, EC 1.3.1.93). Catalysed by very-long-chain enoyl-CoA reductase: TECR (103815135).
- UDP-glucose <=> D-Glucose 1-phosphate. UDP-glucose + H2O <=> UMP + D-Glucose 1-phosphate (R00287, EC 3.6.1.9). Catalysed by ectonucleotide pyrophosphatase/phosphodiesterase family member 1/3: ENPP1 (103820540), ENPP3 (103820607).
- UDP-glucose <=> D-Glucose 1-phosphate. UTP + D-Glucose 1-phosphate <=> Diphosphate + UDP-glucose (R00289, EC 2.7.7.9). Catalysed by UTP--glucose-1-phosphate uridylyltransferase: UGP2 (103821348).
- UDP-glucose <=> Amylose. UDP-glucose + Amylose <=> UDP + Amylose (R00292, EC 2.4.1.11). Catalysed by glycogen synthase: GYS2 (103819576), GYS2 (115485236); glycogenin: GYG2 (103812311), GYG1 (103815240).
- D-Fructose <=> D-Fructose 6-phosphate. ATP + D-Fructose <=> ADP + D-Fructose 6-phosphate (R00760, EC 2.7.1.1). Catalysed by hexokinase: HK3, 103822724, HKDC1, HK1.
- Sucrose <=> D-Fructose. Sucrose + H2O <=> D-Fructose + D-Glucose (R00801, EC 3.2.1.20). Catalysed by alpha-glucosidase: 103813714; maltase-glucoamylase: SI (103815590); lysosomal alpha-glucosidase: 103817641, GAA (103819935); neutral alpha-glucosidase C: GANC (103826974).
- (S)-3-Methyl-2-oxopentanoic acid + Enzyme N6-(lipoyl)lysine <=> [Dihydrolipoyllysine-residue (2-methylpropanoyl)transferase] S-(2-methylbutanoyl)dihydrolipoyllysine + CO2 (R04225, EC 1.2.4.4). Catalysed by 2-oxoisovalerate dehydrogenase E1 component subunit beta: BCKDHB (103819615).
- Episterol + 2 Ferrocytochrome b5 + Oxygen + 2 H+ <=> 5,7,24(28)-Ergostatrienol + 2 Ferricytochrome b5 + 2 H2O (R07505). Catalysed by Delta7-sterol 5-desaturase: SC5D.
- Enzyme N6-(dihydrolipoyl)lysine + NAD+ <=> Enzyme N6-(lipoyl)lysine + NADH + H+ (R07618, EC 1.8.1.4). Catalysed by dihydrolipoyl dehydrogenase: DLD.

Other genes on the map
- PDHX (103826729): dihydrolipoamide dehydrogenase-binding protein of pyruvate dehydrogenase complex [K13997]
- BPNT2 (103812414): inositol monophosphatase 3 [K15759; EC 3.1.3.7]

This pathway is Biosynthesis of secondary metabolites - Serinus canaria (common canary).
KEGG pathway scan01110

Modules complete in this genome
- C10-C20 isoprenoid biosynthesis, non-plant eukaryotes (M00367)
- C5 isoprenoid biosynthesis, mevalonate pathway (M00095)
